Cardiolipin Biosynthesis CL(12:0/a-15:0/16:0/a-21:0) (SMP0266489)

Organism: Mus musculus
Category: Metabolite Pathway / Metabolic

Description:
Cardiolipin (CL) is an important component of the inner mitochondrial membrane where it constitutes about 20% of the total lipid composition. It is essential for the optimal function of numerous enzymes that are involved in mitochondrial energy metabolism (Wikipedia). Cardiolipin biosynthesis occurs mainly in the mitochondria, but there also exists an alternative synthesis route for CDP-diacylglycerol that takes place in the endoplasmic reticulum. This second route may supplement this pathway. All membrane-localized enzymes are coloured dark green in the image. First, dihydroxyacetone phosphate (or glycerone phosphate) from glycolysis is used by the cytosolic enzyme glycerol-3-phosphate dehydrogenase [NAD(+)] to synthesize sn-glycerol 3-phosphate. Second, the mitochondrial outer membrane enzyme glycerol-3-phosphate acyltransferase esterifies an acyl-group to the sn-1 position of sn-glycerol 3-phosphate to form 1-acyl-sn-glycerol 3-phosphate (lysophosphatidic acid or LPA). Third, the enzyme 1-acyl-sn-glycerol-3-phosphate acyltransferase converts LPA into phosphatidic acid (PA or 1,2-diacyl-sn-glycerol 3-phosphate) by esterifying an acyl-group to the sn-2 position of the glycerol backbone. PA is then transferred to the inner mitochondrial membrane to continue cardiolipin synthesis. Fourth, magnesium-dependent phosphatidate cytidylyltransferase catalyzes the conversion of PA into CDP-diacylglycerol. Fifth, CDP-diacylglycerol--glycerol-3-phosphate 3-phosphatidyltransferase synthesizes phosphatidylglycerophosphate (PGP). Sixth, phosphatidylglycerophosphatase and protein-tyrosine phosphatase dephosphorylates PGP to form phosphatidylglycerol (PG). Last, cardiolipin synthase catalyzes the synthesis of cardiolipin by transferring a phosphatidyl group from a second CDP-diacylglycerol to PG. It requires a divalent metal cation cofactor.

References:
PMID 3027100, PMID 3755721, PMID 3015943, PMID 1721057, PMID 16682971, PMID 16141072